One subsystem of Path2Models BMID000000142035, a genome-scale metabolic model of Cellulosilyticum lentocellum (strain ATCC 49066 / DSM 5427 / NCIMB 11756 / RHM5): 9 reactions and 20 genes.
The model assigns no subsystems; reactions are grouped by the KEGG pathway of their KEGG reaction, so a group may be only a fragment of its pathway. Arrows are two-way because the pipeline did not curate directions.

- H(+) + 3'-phosphoadenosine-5'-phosphosulfate + ADP ⇌ adenosine 5'-phosphosulfate + ATP in the intracellular. ATP:adenylylsulfate 3'-phosphotransferase (EC 2.7.1.25), encoded by Clole_0052 or Clole_3579 or MetaCyc_GIWK_3723_MONOMER.
- H(+) + ATP + sulfate ⇌ diphosphate(3-) + adenosine 5'-phosphosulfate in the intracellular. ATP:sulfate adenylyltransferase (EC 2.7.7.4), encoded by Clole_0051 or Clole_0052 or MetaCyc_GIWK_64_MONOMER or MetaCyc_GIWK_65_MONOMER.
- H(+) + AMP + HSO(3)(-) + FAD ⇌ adenosine 5'-phosphosulfate + FADH2 in the intracellular. AMP,sulfite:acceptor oxidoreductase (adenosine-5'-phosphosulfate-forming) (EC 1.8.99.2), encoded by Clole_0049 or Clole_0050.
- H2O + 3'-phosphoadenosine-5'-phosphosulfate ⇌ adenosine 5'-phosphosulfate + phosphate in the intracellular. 3'-Phospho-5'-adenylyl sulfate 3'-phosphohydrolase (EC 3.1.3.7), encoded by Clole_0052 or Clole_3579.
- H(+) + sulfate + ADP ⇌ adenosine 5'-phosphosulfate + phosphate in the intracellular. ADP:sulfate adenylyltransferase (EC 2.7.7.5), encoded by Clole_0051 or Clole_0052.
- H2O + adenosine 5'-phosphosulfate ⇌ 2 H(+) + AMP + sulfate in the intracellular. Adenylylsulfate sulfohydrolase (EC 3.6.2.1), encoded by Clole_0051 or Clole_0052.
- acetate + L-cysteine zwitterion ⇌ O-acetyl-L-serine zwitterion + hydrogen sulfide in the intracellular. O3-acetyl-L-serine:hydrogen-sulfide 2-amino-2-carboxyethyltransferase (EC 2.5.1.47, 2.5.1.49, 2.5.1.65, 4.2.99.8), encoded by Clole_1686 or Clole_4171 or MetaCyc_GIWK_210_MONOMER or MetaCyc_GIWK_1610_MONOMER or MetaCyc_GIWK_1790_MONOMER or MetaCyc_GIWK_4295_MONOMER or MetaCyc_GIWK_4315_MONOMER.
- CoA + O-acetyl-L-serine zwitterion ⇌ acetyl-CoA(4-) + L-serine in the intracellular. acetyl-CoA:L-serine O-acetyltransferase (EC 2.3.1.30), encoded by Clole_1347 or Clole_1507 or MetaCyc_GIWK_1448_MONOMER or MetaCyc_GIWK_1611_MONOMER.
- CoA + O-succinyl-L-homoserinate(1-) ⇌ L-homoserine zwitterion + succinyl-CoA(5-) in the intracellular. Succinyl-CoA:L-homoserine O-succinyltransferase (EC 2.3.1.46), encoded by Clole_2882.

Genes: Clole_0051, Clole_0052, MetaCyc_GIWK_64_MONOMER, MetaCyc_GIWK_65_MONOMER, Clole_3579, MetaCyc_GIWK_3723_MONOMER, Clole_1686, Clole_4171, MetaCyc_GIWK_210_MONOMER, MetaCyc_GIWK_1610_MONOMER, MetaCyc_GIWK_1790_MONOMER, MetaCyc_GIWK_4295_MONOMER, MetaCyc_GIWK_4315_MONOMER, Clole_1347, Clole_1507, MetaCyc_GIWK_1448_MONOMER, MetaCyc_GIWK_1611_MONOMER, Clole_2882, Clole_0049, Clole_0050

Subsystem: Sulfur metabolism